One subsystem of AGORA2 Escherichia coli 2875150, a genome-scale metabolic model of Escherichia coli 2875150, version 2.01: 24 reactions and 25 genes.

1. S-Adenosyl-L-methionine:zymosterol C-methyltransferase
   S-Adenosyl-L-methionine + zymosterol <-> S-Adenosyl-L-homocysteine + Fecosterol + H+  (cytosol)
   Genes: WP_001404448.1 or EC2875150_RS08080 or WP_000816241.1 or EC2875150_RS22985

2. S-Adenosyl-L-methionine: Cycloartenol Methyltransferase
   S-Adenosyl-L-methionine + Cycloartenol <-> 24-Methylenecycloartanol + S-Adenosyl-L-homocysteine + H+  (cytosol)
   Genes: WP_000816241.1 or EC2875150_RS22985 or WP_001404448.1 or EC2875150_RS08080

3. S-Adenosyl-L-methionine:cytochrome-c-L-lysine N6-methyltransferase
   Protein N6,N6-dimethyl-L-lysine + S-Adenosyl-L-methionine <-> Protein N6,N6,N6-trimethyl-L-lysine + S-Adenosyl-L-homocysteine  (cytosol)
   Genes: EC2875150_RS10790

4. S-Adenosyl-L-methionine:calmodulin-L-lysine N6-methyltransferase
   S-Adenosyl-L-methionine + Calmodulin L-lysine <-> S-Adenosyl-L-homocysteine + Calmodulin N6-methyl-L-lysine + H+  (cytosol)
   Genes: EC2875150_RS10790

5. S-adenosyl-L-methionine:16-methoxy-2,3-dihydro-3-hydroxytabersonine N-methyltransferase
   16-Methoxy-2,3-dihydro-3-hydroxytabersonine + S-Adenosyl-L-methionine <-> S-Adenosyl-L-homocysteine + Deacetoxyvindoline + H+  (cytosol)
   Genes: EC2875150_RS21655 or WP_000805497.1

6. S-Adenosyl-L-methionine:5,7,4-trihydroxyflavone 4-O-methyltransferase
   S-Adenosyl-L-methionine + Apigenin <-> Acacetin + S-Adenosyl-L-homocysteine + H+  (cytosol)
   Genes: WP_001405255.1 or EC2875150_RS13655

7. hydroxycinnamoyl-CoA:anthocyanidin 3,5-diglucoside 5-O-glucoside-6-O-hydroxycinnamoyltransferase
   Caffeoyl-CoA + Pelargonidin 3,5-di-beta-D-glucoside <-> CoA + H+ + Pelargonidin 3-glucoside 5-caffeoylglucoside  (cytosol)
   Genes: EC2875150_RS03635

8. hydroxycinnamoyl-CoA:anthocyanidin 3,5-diglucoside 5-O-glucoside-6-O-hydroxycinnamoyltransferase
   Caffeoyl-CoA + Delphinidin 3,5-diglucoside <-> CoA + Delphinidin 3-glucoside 5-caffoyl-glucoside + H+  (cytosol)
   Genes: EC2875150_RS03635

9. hydroxycinnamoyl-CoA:anthocyanidin 3,5-diglucoside 5-O-glucoside-6-O-hydroxycinnamoyltransferase
   4-coumaroyl-CoA(4-) + Pelargonidin 3,5-di-beta-D-glucoside <-> Pelargonidin 3-O-beta-D-glucoside 5-O-(6-coumaroyl-beta-D-glucoside) + CoA  (cytosol)
   Genes: EC2875150_RS03635

10. hydroxycinnamoyl-CoA:anthocyanidin 3,5-diglucoside 5-O-glucoside-6-O-hydroxycinnamoyltransferase
   4-coumaroyl-CoA(4-) + Delphinidin 3,5-diglucoside <-> Delphinidin 3-O-beta-D-glucoside 5-O-(6-coumaroyl-beta-D-glucoside) + CoA  (cytosol)
   Genes: EC2875150_RS03635

11. hydroxycinnamoyl-CoA:anthocyanidin 3,5-diglucoside 5-O-glucoside-6-O-hydroxycinnamoyltransferase
   Caffeoyl-CoA + Cyanin <-> Cyanidin 3-glucoside 5-caffeoylglucoside + CoA + H+  (cytosol)
   Genes: EC2875150_RS03635

12. hydroxycinnamoyl-CoA:anthocyanidin 3,5-diglucoside 5-O-glucoside-6-O-hydroxycinnamoyltransferase
   4-coumaroyl-CoA(4-) + Cyanin <-> Cyanidin 3-O-beta-D-glucoside 5-O-(6-coumaroyl-beta-D-glucoside) + CoA  (cytosol)
   Genes: EC2875150_RS03635

13. Kievitone-hydrate hydro-lyase
   Kievitone hydrate <-> H2O + Kievitone  (cytosol)
   Genes: EC2875150_RS15525

14. 4-Methylumbelliferyl-acetate acylhydrolase
   4-Methylumbelliferyl acetate + H2O <-> Acetate + H+ + Hymecromone  (cytosol)
   Genes: EC2875150_RS20065 or WP_001399998.1

15. Malonyl-CoA:anthranilate N-malonyltransferase
   anthranilate + Malonyl-CoA <-> CoA + N-Malonylanthranilate  (cytosol)
   Genes: EC2875150_RS21505 or WP_001404615.1

16. (R)-mandelate:NAD+ 2-oxidoreductase
   NAD+ + (R)-Mandelate <-> Benzoylformate + H+ + NADH  (cytosol)
   Genes: WP_001405490.1 or EC2875150_RS05130 or WP_000799956.1

17. quercetin:oxygen 2,3-oxidoreductase (decyclizing)
   O2 + Quercetin <-> 2-Protocatechoylphloroglucinolcarboxylate + carbon monoxide  (cytosol)
   Genes: WP_001401237.1

18. (R)-(+)-Citronellal:NAD+ Oxidoreductase
   H2O + NAD+ + (R)-(+)-Citronellal <-> Citronellate + 2 H+ + NADH  (cytosol)
   Genes: EC2875150_RS05130 or WP_000799956.1 or WP_001405490.1

19. (S)-(-)-Citronellal:NAD+ Oxidoreductase
   H2O + NAD+ + (S)-3,7-Dimethyloct-6-enal <-> Citronellate + 2 H+ + NADH  (cytosol)
   Genes: WP_000799956.1 or EC2875150_RS05130 or WP_001405490.1

20. thiomorpholine-3-carboxylate:NADP+ 5,6-oxidoreductase
   NADP+ + Thiomorpholine 3-carboxylate <-> 3,4-Dehydrothiomorpholine-3-carboxylate + H+ + NADPH  (cytosol)
   Genes: EC2875150_RS17595 or WP_001028095.1 or WP_001404941.1

21. thiomorpholine-3-carboxylate:NAD+ 5,6-oxidoreductase
   NAD+ + Thiomorpholine 3-carboxylate <-> 3,4-Dehydrothiomorpholine-3-carboxylate + H+ + NADH  (cytosol)
   Genes: EC2875150_RS17595 or WP_001028095.1 or WP_001404941.1

22. UDPglucose:gibberellin 2-O-beta-D-glucosyltransferase
   Gibberellin 3 + UDPglucose <-> Gibberellin 2-O-beta-D-glucoside + H+ + UDP  (cytosol)
   Genes: WP_001406100.1

23. violaxanthin-neoxanthin isomerase (epoxide-opening)
   Violaxanthin <-> Neoxanthin  (cytosol)
   Genes: EC2875150_RS00110 or EC2875150_RS18830

24. violaxanthin-neoxanthin isomerase (epoxide-opening)
   9-cis-Neoxanthin <-> 9-cis-Violaxanthin  (cytosol)
   Genes: EC2875150_RS00110 or EC2875150_RS18830

Genes: WP_001404448.1, EC2875150_RS08080, WP_000816241.1, EC2875150_RS22985, EC2875150_RS10790, EC2875150_RS03635, EC2875150_RS15525, EC2875150_RS20065, WP_001399998.1, EC2875150_RS21505, WP_001404615.1, EC2875150_RS21655, WP_000805497.1, WP_001405490.1, EC2875150_RS05130, WP_000799956.1, WP_001401237.1, WP_001405255.1, EC2875150_RS13655, EC2875150_RS17595, WP_001028095.1, WP_001404941.1, WP_001406100.1, EC2875150_RS00110, EC2875150_RS18830

Subsystem: Flavonoid, isoflavonoid, and polyphenol metabolism